A KEGG organism pathway
Organism: Corynebacterium glutamicum AR1 (Prokaryotes > Bacteria > Actinomycetota > Corynebacterium)
The steps and any description are KEGG's general ones. This genome's genes are matched to them by orthology.
Only part of this genome's gene assignments is listed here.

## Reaction sequence 1
1. UDP => dUDP. dUDP + Thioredoxin disulfide + H2O <=> Thioredoxin + UDP (R02018, EC 1.17.4.1). Catalysed by ribonucleoside-diphosphate reductase alpha chain: CGLAR1_12010; ribonucleoside-diphosphate reductase beta chain: CGLAR1_11985.
2. dUDP <=> dUTP. ATP + dUDP <=> ADP + dUTP (R02331, EC 2.7.4.6). Catalysed by nucleoside-diphosphate kinase: CGLAR1_11195.
3. dUTP => dUMP. dUTP + H2O <=> dUMP + Diphosphate (R02100, EC 3.6.1.23). Catalysed by dUTP diphosphatase: CGLAR1_08815.
4. dUMP => dTMP. dUMP + 5,10-Methylenetetrahydrofolate <=> Dihydrofolate + dTMP (R02101, EC 2.1.1.45). Catalysed by thymidylate synthase: CGLAR1_04640. Alternatively: 5,10-Methylenetetrahydrofolate + dUMP + NADPH + H+ <=> Tetrahydrofolate + dTMP + NADP+ (R06613, EC 2.1.1.148). Catalysed by thymidylate synthase (FAD): CGLAR1_09150.
5. dTMP => dTDP. ATP + dTMP <=> ADP + dTDP (R02094, EC 2.7.4.9). Catalysed by dTMP kinase: CGLAR1_04195.
6. dTDP <=> dTTP. ATP + dTDP <=> ADP + dTTP (R02093, EC 2.7.4.6). Catalysed by nucleoside-diphosphate kinase: CGLAR1_11195.

## Reaction sequence 2
1. UMP <=> UDP. ATP + UMP <=> ADP + UDP (R00158, EC 2.7.4.22). Catalysed by uridylate kinase: pyrH (CGLAR1_09405).
2. UDP <=> UTP. ATP + UDP <=> ADP + UTP (R00156, EC 2.7.4.6). Catalysed by nucleoside-diphosphate kinase: CGLAR1_11195.
3. UTP => CTP. ATP + UTP + Ammonia <=> ADP + Orthophosphate + CTP (R00571, EC 6.3.4.2). Catalysed by CTP synthase: CGLAR1_07485. Alternatively: ATP + UTP + L-Glutamine + H2O <=> ADP + Orthophosphate + CTP + L-Glutamate (R00573, EC 6.3.4.2). Catalysed by CTP synthase: CGLAR1_07485.
4. CTP <=> CDP. ATP + CDP <=> ADP + CTP (R00570, EC 2.7.4.6). Catalysed by nucleoside-diphosphate kinase: CGLAR1_11195.

## Reaction sequence 3
1. ADP => dADP. dADP + Thioredoxin disulfide + H2O <=> Thioredoxin + ADP (R02017, EC 1.17.4.1). Catalysed by ribonucleoside-diphosphate reductase alpha chain: CGLAR1_12010; ribonucleoside-diphosphate reductase beta chain: CGLAR1_11985.
2. dADP => dATP. ATP + dADP <=> ADP + dATP (R01137, EC 2.7.4.6). Catalysed by nucleoside-diphosphate kinase: CGLAR1_11195.
3. New starting compound: GDP => dGDP. dGDP + Thioredoxin disulfide + H2O <=> GDP + Thioredoxin (R02019, EC 1.17.4.1). Catalysed by ribonucleoside-diphosphate reductase alpha chain: CGLAR1_12010; ribonucleoside-diphosphate reductase beta chain: CGLAR1_11985.
4. dGDP => dGTP. ATP + dGDP <=> ADP + dGTP (R01857, EC 2.7.4.6). Catalysed by nucleoside-diphosphate kinase: CGLAR1_11195.
5. New starting compound: CDP => dCDP. dCDP + Thioredoxin disulfide + H2O <=> Thioredoxin + CDP (R02024, EC 1.17.4.1). Catalysed by ribonucleoside-diphosphate reductase alpha chain: CGLAR1_12010; ribonucleoside-diphosphate reductase beta chain: CGLAR1_11985.
6. dCDP <=> dCTP. ATP + dCDP <=> ADP + dCTP (R02326, EC 2.7.4.6). Catalysed by nucleoside-diphosphate kinase: CGLAR1_11195.
7. New starting compound: UDP => dUDP. Reaction R02018 (CGLAR1_12010, CGLAR1_11985), as in step 1 of reaction sequence 1.
8. dUDP <=> dUTP. Reaction R02331 (CGLAR1_11195), as in step 2 of reaction sequence 1.

## Reaction sequence 4
1. L-Glutamine => Carbamoyl phosphate. 2 ATP + L-Glutamine + HCO3- + H2O <=> 2 ADP + Orthophosphate + L-Glutamate + Carbamoyl phosphate (R00575, EC 6.3.5.5). Catalysed by carbamoyl-phosphate synthase large subunit: carB (CGLAR1_08415); carbamoyl-phosphate synthase small subunit: CGLAR1_08420.
2. Carbamoyl phosphate => N-Carbamoyl-L-aspartate. Carbamoyl phosphate + L-Aspartate <=> Orthophosphate + N-Carbamoyl-L-aspartate (R01397, EC 2.1.3.2). Catalysed by aspartate carbamoyltransferase catalytic subunit: CGLAR1_08430.
3. N-Carbamoyl-L-aspartate <=> (S)-Dihydroorotate. (S)-Dihydroorotate + H2O <=> N-Carbamoyl-L-aspartate (R01993, EC 3.5.2.3). Catalysed by dihydroorotase: pyrC (CGLAR1_08425).
4. (S)-Dihydroorotate <=> Orotate. (S)-Dihydroorotate + Quinone <=> Orotate + Hydroquinone (R01868, EC 1.3.5.2). Catalysed by dihydroorotate dehydrogenase: CGLAR1_07995.
5. Orotate + 5-Phospho-alpha-D-ribose 1-diphosphate <=> Orotidine 5'-phosphate. Orotidine 5'-phosphate + Diphosphate <=> Orotate + 5-Phospho-alpha-D-ribose 1-diphosphate (R01870, EC 2.4.2.10). Catalysed by orotate phosphoribosyltransferase: CGLAR1_13300.
6. Orotidine 5'-phosphate => UMP. Orotidine 5'-phosphate <=> UMP + CO2 (R00965, EC 4.1.1.23). Catalysed by orotidine-5'-phosphate decarboxylase: CGLAR1_08410.

## Further reactions
* Uracil => UMP. UMP + Diphosphate <=> Uracil + 5-Phospho-alpha-D-ribose 1-diphosphate (R00966, EC 2.4.2.9). Catalysed by uracil phosphoribosyltransferase: CGLAR1_03870; pyrimidine operon attenuation protein / uracil phosphoribosyltransferase: CGLAR1_08435.
* UMP => Uridine. UMP + H2O <=> Uridine + Orthophosphate (R00963, EC 3.1.3.5). Catalysed by 5'-nucleotidase: CGLAR1_00125, CGLAR1_02020; 5'-nucleotidase: CGLAR1_10595.
* Uridine => Uracil. Uridine + H2O <=> Uracil + D-Ribose (R01080, EC 3.2.2.3). Catalysed by inosine/uridine nucleosidase: rihB (CGLAR1_07210).
* dUMP => dUDP. ATP + dUMP <=> ADP + dUDP (R02098, EC 2.7.4.9). Catalysed by dTMP kinase: CGLAR1_04195.
* dUMP => Deoxyuridine. dUMP + H2O <=> Deoxyuridine + Orthophosphate (R02102, EC 3.1.3.5). Catalysed by 5'-nucleotidase: CGLAR1_00125, CGLAR1_02020; 5'-nucleotidase: CGLAR1_10595.
* dTMP => Thymidine. dTMP + H2O <=> Thymidine + Orthophosphate (R01569, EC 3.1.3.5). Catalysed by 5'-nucleotidase: CGLAR1_00125, CGLAR1_02020; 5'-nucleotidase: CGLAR1_10595.
* dTTP => dTMP. dTTP + H2O <=> dTMP + Diphosphate (R11323, EC 3.6.1.-). Catalysed by nucleoside triphosphate pyrophosphatase: CGLAR1_03975.
* UTP => UMP. UTP + H2O <=> UMP + Diphosphate (R00662, EC 3.6.1.-). Catalysed by nucleoside triphosphate pyrophosphatase: CGLAR1_03975.
* CTP => CMP. CTP + H2O <=> CMP + Diphosphate (R00515, EC 3.6.1.-). Catalysed by nucleoside triphosphate pyrophosphatase: CGLAR1_03975.
* Cytosine => Uracil. Cytosine + H2O <=> Uracil + Ammonia (R00974, EC 3.5.4.1). Catalysed by cytosine/creatinine deaminase: CGLAR1_00680.
* CMP => Cytidine. CMP + H2O <=> Cytidine + Orthophosphate (R00511, EC 3.1.3.5). Catalysed by 5'-nucleotidase: CGLAR1_00125, CGLAR1_02020; 5'-nucleotidase: CGLAR1_10595.
* CMP <=> CDP. ATP + CMP <=> ADP + CDP (R00512, EC 2.7.4.25). Catalysed by CMP/dCMP kinase: CGLAR1_07535.
* dCMP => Deoxycytidine. dCMP + H2O <=> Deoxycytidine + Orthophosphate (R01664, EC 3.1.3.5). Catalysed by 5'-nucleotidase: CGLAR1_00125, CGLAR1_02020; 5'-nucleotidase: CGLAR1_10595.
* dCMP <=> dCDP. ATP + dCMP <=> ADP + dCDP (R01665, EC 2.7.4.25). Catalysed by CMP/dCMP kinase: CGLAR1_07535.
* 2'-Deoxy-5-hydroxymethylcytidine-5'-diphosphate => 2'-Deoxy-5-hydroxymethylcytidine-5'-triphosphate. 2'-Deoxy-5-hydroxymethylcytidine-5'-diphosphate + ATP <=> 2'-Deoxy-5-hydroxymethylcytidine-5'-triphosphate + ADP (R00139, EC 2.7.4.6). Catalysed by nucleoside-diphosphate kinase: CGLAR1_11195.
* dCTP => dUTP. dCTP + H2O <=> dUTP + Ammonia (R02325, EC 3.5.4.13). Catalysed by dCTP deaminase: CGLAR1_13690.
* 5-Methylcytosine => Thymine. 5-Methylcytosine + H2O <=> Thymine + Ammonia (R01411, EC 3.5.4.1). Catalysed by cytosine/creatinine deaminase: CGLAR1_00680.

Name of this pathway: Pyrimidine metabolism - Corynebacterium glutamicum AR1
KEGG pathway cgq00240
Class: Metabolism > Nucleotide metabolism

## Modules complete in this genome
* Pyrimidine ribonucleotide biosynthesis, UMP => UDP/UTP,CDP/CTP (M00052)
* Deoxyribonucleotide biosynthesis, ADP/GDP/CDP/UDP => dATP/dGTP/dCTP/dUTP (M00053)
* Pyrimidine deoxyribonucleotide biosynthesis, UDP => dTTP (M00938)
